# O-Antigen repeat unit biosynthesis - Paenibacillus sp. 32O-W
KEGG pathway pow00542
Organism: Paenibacillus sp. 32O-W (Prokaryotes > Bacteria > Bacilli > Paenibacillus)
Projected from a reference pathway through KEGG orthologs, so not all of it need apply to this organism.
Class: Metabolism > Glycan biosynthesis and metabolism

O-antigen is a repetitive glycan polymer synthesized as the most variable part in the lipopolysaccharide (LPS) biosynthesis (map00541). Structural diversity of O-antigen repeat units results from genetic diversity as summarized here for completely sequenced Escherichia coli genomes, many of which are for pathogenic strains.

## Genes
IJ21_06350: UDP-phosphate N-acetylglucosaminyl 1-phosphate transferase [K02851; EC 2.7.8.33, 2.7.8.35]
